Anaplerotic reactions in Saccharomyces cerevisiae S288C
Subsystem of clustergrams (jdtibochab/sensitivityAnalysis), a genome-scale metabolic model of Saccharomyces cerevisiae S288C. It holds 10 reactions and 11 genes.

1. Fructose-bisphosphatase, EC 3.1.3.11
   D-Fructose 1,6-bisphosphate + H2O => D-Fructose 6-phosphate + Phosphate  (cytosol)
   Genes: FBP1

2. Isocitrate lyase, EC 4.1.3.1
   Isocitrate => Glyoxylate + Succinate  (cytosol)
   Genes: ICL1

3. Malate synthase, EC 2.3.3.9
   Acetyl-CoA + Glyoxylate + H2O => CoA + H+ + L-Malate  (peroxisome)
   Genes: DAL7 or MLS1

4. 2 methylcitrate synthase, EC 2.3.3.5
   H2O + Oxaloacetate + Propanoyl-CoA => 2-Methylcitrate + CoA + H+  (mitochondrion)
   Genes: CIT3

5. Aconitase  mitochondrial
   2-Methylcitrate <=> Methylisocitrate  (mitochondrion)
   Genes: PDH1

6. Methylisocitrate lyase, EC 4.1.3.30
   Methylisocitrate => Pyruvate + Succinate  (mitochondrion)
   Genes: ICL2

7. Malic enzyme  NAD   mitochondrial, EC 1.1.1.38, 1.1.1.39
   L-Malate + NAD+ => CO2 + NADH + Pyruvate  (mitochondrion)
   Genes: MAE1

8. Malic enzyme  NADP   mitochondrial, EC 1.1.1.40
   L-Malate + NADP+ => CO2 + NADPH + Pyruvate  (mitochondrion)
   Genes: MAE1

9. Pyruvate carboxylase, EC 6.4.1.1
   ATP + Bicarbonate + Pyruvate => ADP + H+ + Oxaloacetate + Phosphate  (cytosol)
   Genes: PYC1 or PYC2

10. Phosphoenolpyruvate carboxykinase, EC 4.1.1.49
   ATP + Oxaloacetate => ADP + CO2 + Phosphoenolpyruvate  (cytosol)
   Genes: PCK1

Genes: PDH1, FBP1, ICL1, DAL7, MLS1, ICL2, CIT3, MAE1, PYC1, PYC2, PCK1